A KEGG organism pathway
Organism: Synechococcus elongatus PCC6301 (Prokaryotes > Bacteria > Cyanobacteriota > Synechococcus) (part 1 of 6)
The steps and any description are KEGG's general ones. This genome's genes are matched to them by orthology.

## Reaction sequence 1
(1) Acetyl-[acyl-carrier protein] + Malonyl-[acyl-carrier protein] <=> Acetoacetyl-[acp]. Acetyl-[acyl-carrier protein] + Malonyl-[acyl-carrier protein] <=> Acetoacetyl-[acp] + CO2 + Acyl-carrier protein (R04355, EC 2.3.1.179). Catalysed by 3-oxoacyl-[acyl-carrier-protein] synthase II: fabF (syc0984_c).
(2) Acetoacetyl-[acp] <=> (3R)-3-Hydroxybutanoyl-[acyl-carrier protein]. (3R)-3-Hydroxybutanoyl-[acyl-carrier protein] + NADP+ <=> Acetoacetyl-[acp] + NADPH + H+ (R04533, EC 1.1.1.100). Catalysed by 3-oxoacyl-[acyl-carrier protein] reductase: fabG (syc0845_c).
(3) (3R)-3-Hydroxybutanoyl-[acyl-carrier protein] <=> But-2-enoyl-[acyl-carrier protein]. (3R)-3-Hydroxybutanoyl-[acyl-carrier protein] <=> But-2-enoyl-[acyl-carrier protein] + H2O (R04428, EC 4.2.1.59). Catalysed by 3-hydroxyacyl-[acyl-carrier-protein] dehydratase: fabA (syc0612_c).
(4) But-2-enoyl-[acyl-carrier protein] <=> Butyryl-[acp]. Butyryl-[acp] + NAD+ <=> But-2-enoyl-[acyl-carrier protein] + NADH + H+ (R04429, EC 1.3.1.9). Catalysed by enoyl-[acyl-carrier protein] reductase I: fabI (syc1378_d). Alternatively: Butyryl-[acp] + NADP+ <=> But-2-enoyl-[acyl-carrier protein] + NADPH + H+ (R04430, EC 1.3.1.10). Catalysed by enoyl-[acyl-carrier protein] reductase I: fabI.
(5) Butyryl-[acp] + Malonyl-[acyl-carrier protein] <=> 3-Oxohexanoyl-[acp]. Butyryl-[acp] + Malonyl-[acyl-carrier protein] <=> 3-Oxohexanoyl-[acp] + CO2 + Acyl-carrier protein (R04952, EC 2.3.1.179). Catalysed by 3-oxoacyl-[acyl-carrier-protein] synthase II: fabF.
(6) 3-Oxohexanoyl-[acp] <=> (3R)-3-Hydroxyhexanoyl-[acyl-carrier protein]. (3R)-3-Hydroxyhexanoyl-[acyl-carrier protein] + NADP+ <=> 3-Oxohexanoyl-[acp] + NADPH + H+ (R04953, EC 1.1.1.100). Catalysed by 3-oxoacyl-[acyl-carrier protein] reductase: fabG.
(7) (3R)-3-Hydroxyhexanoyl-[acyl-carrier protein] <=> trans-Hex-2-enoyl-[acp]. (3R)-3-Hydroxyhexanoyl-[acyl-carrier protein] <=> trans-Hex-2-enoyl-[acp] + H2O (R04954, EC 4.2.1.59). Catalysed by 3-hydroxyacyl-[acyl-carrier-protein] dehydratase: fabA.
(8) trans-Hex-2-enoyl-[acp] <=> Hexanoyl-[acp]. Hexanoyl-[acp] + NAD+ <=> trans-Hex-2-enoyl-[acp] + NADH + H+ (R04955, EC 1.3.1.9). Catalysed by enoyl-[acyl-carrier protein] reductase I: fabI. Alternatively: Hexanoyl-[acp] + NADP+ <=> trans-Hex-2-enoyl-[acp] + NADPH + H+ (R04956, EC 1.3.1.10). Catalysed by enoyl-[acyl-carrier protein] reductase I: fabI.
(9) Hexanoyl-[acp] + Malonyl-[acyl-carrier protein] <=> 3-Oxooctanoyl-[acp]. Hexanoyl-[acp] + Malonyl-[acyl-carrier protein] <=> 3-Oxooctanoyl-[acp] + CO2 + Acyl-carrier protein (R04957, EC 2.3.1.179). Catalysed by 3-oxoacyl-[acyl-carrier-protein] synthase II: fabF.
(10) 3-Oxooctanoyl-[acp] <=> (3R)-3-Hydroxyoctanoyl-[acyl-carrier protein]. (3R)-3-Hydroxyoctanoyl-[acyl-carrier protein] + NADP+ <=> 3-Oxooctanoyl-[acp] + NADPH + H+ (R04536, EC 1.1.1.100). Catalysed by 3-oxoacyl-[acyl-carrier protein] reductase: fabG.
(11) (3R)-3-Hydroxyoctanoyl-[acyl-carrier protein] <=> trans-Oct-2-enoyl-[acp]. (3R)-3-Hydroxyoctanoyl-[acyl-carrier protein] <=> trans-Oct-2-enoyl-[acp] + H2O (R04537, EC 4.2.1.59). Catalysed by 3-hydroxyacyl-[acyl-carrier-protein] dehydratase: fabA.
(12) trans-Oct-2-enoyl-[acp] <=> Octanoyl-[acp]. Octanoyl-[acp] + NAD+ <=> trans-Oct-2-enoyl-[acp] + NADH + H+ (R04958, EC 1.3.1.9). Catalysed by enoyl-[acyl-carrier protein] reductase I: fabI. Alternatively: Octanoyl-[acp] + NADP+ <=> trans-Oct-2-enoyl-[acp] + NADPH + H+ (R04959, EC 1.3.1.10). Catalysed by enoyl-[acyl-carrier protein] reductase I: fabI.
(13) Octanoyl-[acp] + Malonyl-[acyl-carrier protein] <=> 3-Oxodecanoyl-[acp]. Octanoyl-[acp] + Malonyl-[acyl-carrier protein] <=> 3-Oxodecanoyl-[acp] + CO2 + Acyl-carrier protein (R04960, EC 2.3.1.179). Catalysed by 3-oxoacyl-[acyl-carrier-protein] synthase II: fabF.
(14) 3-Oxodecanoyl-[acp] <=> (3R)-3-Hydroxydecanoyl-[acyl-carrier protein]. (3R)-3-Hydroxydecanoyl-[acyl-carrier protein] + NADP+ <=> 3-Oxodecanoyl-[acp] + NADPH (R04534, EC 1.1.1.100). Catalysed by 3-oxoacyl-[acyl-carrier protein] reductase: fabG.
(15) (3R)-3-Hydroxydecanoyl-[acyl-carrier protein] <=> trans-Dec-2-enoyl-[acp]. (3R)-3-Hydroxydecanoyl-[acyl-carrier protein] <=> trans-Dec-2-enoyl-[acp] + H2O (R04535, EC 4.2.1.59). Catalysed by 3-hydroxyacyl-[acyl-carrier-protein] dehydratase: fabA.
(16) trans-Dec-2-enoyl-[acp] <=> Decanoyl-[acp]. Decanoyl-[acp] + NAD+ <=> trans-Dec-2-enoyl-[acp] + NADH + H+ (R04961, EC 1.3.1.9). Catalysed by enoyl-[acyl-carrier protein] reductase I: fabI. Alternatively: Decanoyl-[acp] + NADP+ <=> trans-Dec-2-enoyl-[acp] + NADPH + H+ (R04962, EC 1.3.1.10). Catalysed by enoyl-[acyl-carrier protein] reductase I: fabI.
(17) Decanoyl-[acp] + Malonyl-[acyl-carrier protein] <=> 3-Oxododecanoyl-[acp]. Decanoyl-[acp] + Malonyl-[acyl-carrier protein] <=> 3-Oxododecanoyl-[acp] + CO2 + Acyl-carrier protein (R04963, EC 2.3.1.179). Catalysed by 3-oxoacyl-[acyl-carrier-protein] synthase II: fabF.
(18) 3-Oxododecanoyl-[acp] <=> (3R)-3-Hydroxydodecanoyl-[acyl-carrier protein]. (3R)-3-Hydroxydodecanoyl-[acyl-carrier protein] + NADP+ <=> 3-Oxododecanoyl-[acp] + NADPH + H+ (R04964, EC 1.1.1.100). Catalysed by 3-oxoacyl-[acyl-carrier protein] reductase: fabG.
(19) (3R)-3-Hydroxydodecanoyl-[acyl-carrier protein] <=> trans-Dodec-2-enoyl-[acp]. (3R)-3-Hydroxydodecanoyl-[acyl-carrier protein] <=> trans-Dodec-2-enoyl-[acp] + H2O (R04965, EC 4.2.1.59). Catalysed by 3-hydroxyacyl-[acyl-carrier-protein] dehydratase: fabA.
(20) trans-Dodec-2-enoyl-[acp] <=> Dodecanoyl-[acyl-carrier protein]. Dodecanoyl-[acyl-carrier protein] + NAD+ <=> trans-Dodec-2-enoyl-[acp] + NADH + H+ (R04724, EC 1.3.1.9). Catalysed by enoyl-[acyl-carrier protein] reductase I: fabI. Alternatively: Dodecanoyl-[acyl-carrier protein] + NADP+ <=> trans-Dodec-2-enoyl-[acp] + NADPH + H+ (R04725, EC 1.3.1.10). Catalysed by enoyl-[acyl-carrier protein] reductase I: fabI.
(21) Dodecanoyl-[acyl-carrier protein] + Malonyl-[acyl-carrier protein] <=> 3-Oxotetradecanoyl-[acp]. Dodecanoyl-[acyl-carrier protein] + Malonyl-[acyl-carrier protein] <=> 3-Oxotetradecanoyl-[acp] + CO2 + Acyl-carrier protein (R04726, EC 2.3.1.179). Catalysed by 3-oxoacyl-[acyl-carrier-protein] synthase II: fabF.
(22) 3-Oxotetradecanoyl-[acp] <=> (3R)-3-Hydroxytetradecanoyl-[acyl-carrier protein]. (3R)-3-Hydroxytetradecanoyl-[acyl-carrier protein] + NADP+ <=> 3-Oxotetradecanoyl-[acp] + NADPH + H+ (R04566, EC 1.1.1.100). Catalysed by 3-oxoacyl-[acyl-carrier protein] reductase: fabG.
(23) (3R)-3-Hydroxytetradecanoyl-[acyl-carrier protein] <=> trans-Tetradec-2-enoyl-[acp]. (3R)-3-Hydroxytetradecanoyl-[acyl-carrier protein] <=> trans-Tetradec-2-enoyl-[acp] + H2O (R04568, EC 4.2.1.59). Catalysed by 3-hydroxyacyl-[acyl-carrier-protein] dehydratase: fabA.
(24) trans-Tetradec-2-enoyl-[acp] <=> Tetradecanoyl-[acp]. Tetradecanoyl-[acp] + NAD+ <=> trans-Tetradec-2-enoyl-[acp] + NADH + H+ (R04966, EC 1.3.1.9). Catalysed by enoyl-[acyl-carrier protein] reductase I: fabI. Alternatively: Tetradecanoyl-[acp] + NADP+ <=> trans-Tetradec-2-enoyl-[acp] + NADPH + H+ (R04967, EC 1.3.1.10). Catalysed by enoyl-[acyl-carrier protein] reductase I: fabI.
(25) Tetradecanoyl-[acp] + Malonyl-[acyl-carrier protein] <=> 3-Oxohexadecanoyl-[acp]. Tetradecanoyl-[acp] + Malonyl-[acyl-carrier protein] <=> 3-Oxohexadecanoyl-[acp] + CO2 + Acyl-carrier protein (R04968, EC 2.3.1.179). Catalysed by 3-oxoacyl-[acyl-carrier-protein] synthase II: fabF.
(26) 3-Oxohexadecanoyl-[acp] <=> (3R)-3-Hydroxypalmitoyl-[acyl-carrier protein]. (3R)-3-Hydroxypalmitoyl-[acyl-carrier protein] + NADP+ <=> 3-Oxohexadecanoyl-[acp] + NADPH + H+ (R04543, EC 1.1.1.100). Catalysed by 3-oxoacyl-[acyl-carrier protein] reductase: fabG.
(27) (3R)-3-Hydroxypalmitoyl-[acyl-carrier protein] <=> trans-Hexadec-2-enoyl-[acp]. (3R)-3-Hydroxypalmitoyl-[acyl-carrier protein] <=> trans-Hexadec-2-enoyl-[acp] + H2O (R04544, EC 4.2.1.59). Catalysed by 3-hydroxyacyl-[acyl-carrier-protein] dehydratase: fabA.
(28) trans-Hexadec-2-enoyl-[acp] <=> Hexadecanoyl-[acp]. Hexadecanoyl-[acp] + NAD+ <=> trans-Hexadec-2-enoyl-[acp] + NADH + H+ (R04969, EC 1.3.1.9). Catalysed by enoyl-[acyl-carrier protein] reductase I: fabI. Alternatively: Hexadecanoyl-[acp] + NADP+ <=> trans-Hexadec-2-enoyl-[acp] + NADPH + H+ (R04970, EC 1.3.1.10). Catalysed by enoyl-[acyl-carrier protein] reductase I: fabI.

## Reaction sequence 2
(1) CO2 + D-Ribulose 1,5-bisphosphate <=> 3-Phospho-D-glycerate. D-Ribulose 1,5-bisphosphate + CO2 + H2O <=> 2 3-Phospho-D-glycerate (R00024, EC 4.1.1.39). Catalysed by ribulose-bisphosphate carboxylase large chain: rbcL (syc0130_c); ribulose-bisphosphate carboxylase small chain: rbcS (syc0129_c).
(2) 3-Phospho-D-glycerate <=> 3-Phospho-D-glyceroyl phosphate. ATP + 3-Phospho-D-glycerate <=> ADP + 3-Phospho-D-glyceroyl phosphate (R01512, EC 2.7.2.3). Catalysed by phosphoglycerate kinase: syc0433_c.
(3) 3-Phospho-D-glyceroyl phosphate <=> D-Glyceraldehyde 3-phosphate. D-Glyceraldehyde 3-phosphate + Orthophosphate + NAD+ <=> 3-Phospho-D-glyceroyl phosphate + NADH + H+ (R01061, EC 1.2.1.12, 1.2.1.59). Catalysed by glyceraldehyde 3-phosphate dehydrogenase (phosphorylating): gap1 (syc1268_d); glyceraldehyde-3-phosphate dehydrogenase (NAD(P)+) (phosphorylating): gap2 (syc2349_c). Alternatively: D-Glyceraldehyde 3-phosphate + Orthophosphate + NADP+ <=> 3-Phospho-D-glyceroyl phosphate + NADPH + H+ (R01063, EC 1.2.1.59). Catalysed by glyceraldehyde-3-phosphate dehydrogenase (NAD(P)+) (phosphorylating): gap2.
(4) D-Glyceraldehyde 3-phosphate <=> Glycerone phosphate (R01015, EC 5.3.1.1). Catalysed by triosephosphate isomerase (TIM): tpi (syc0290_d).
(5) D-Glyceraldehyde 3-phosphate + Glycerone phosphate <=> D-Fructose 1,6-bisphosphate. D-Fructose 1,6-bisphosphate <=> Glycerone phosphate + D-Glyceraldehyde 3-phosphate (R01068, EC 4.1.2.13). Catalysed by fructose-bisphosphate aldolase, class II: syc0113_c.
(6) D-Fructose 1,6-bisphosphate <=> D-Fructose 6-phosphate. D-Fructose 1,6-bisphosphate + H2O <=> D-Fructose 6-phosphate + Orthophosphate (R00762, EC 3.1.3.11). Catalysed by fructose-1,6-bisphosphatase I: fbpI (syc1767_d); fructose-1,6-bisphosphatase II / sedoheptulose-1,7-bisphosphatase: glpX (syc1015_d).
(7) D-Fructose 6-phosphate + D-Glyceraldehyde 3-phosphate <=> D-Erythrose 4-phosphate + D-Xylulose 5-phosphate (R01067, EC 2.2.1.1). Catalysed by transketolase: tktA (syc0983_c).
(8) D-Erythrose 4-phosphate + Glycerone phosphate <=> Sedoheptulose 1,7-bisphosphate. Sedoheptulose 1,7-bisphosphate <=> Glycerone phosphate + D-Erythrose 4-phosphate (R01829, EC 4.1.2.13). Catalysed by fructose-bisphosphate aldolase, class II: syc0113_c.
(9) From the product of step 7: D-Erythrose 4-phosphate + D-Fructose 6-phosphate <=> Sedoheptulose 7-phosphate + D-Glyceraldehyde 3-phosphate. Sedoheptulose 7-phosphate + D-Glyceraldehyde 3-phosphate <=> D-Erythrose 4-phosphate + D-Fructose 6-phosphate (R08575, EC 2.2.1.2). Catalysed by transaldolase: tal (syc1803_d).
(10) From the product of step 8: Sedoheptulose 1,7-bisphosphate <=> Sedoheptulose 7-phosphate. Sedoheptulose 1,7-bisphosphate + H2O <=> Sedoheptulose 7-phosphate + Orthophosphate (R01845, EC 3.1.3.11, 3.1.3.37). Catalysed by fructose-1,6-bisphosphatase II / sedoheptulose-1,7-bisphosphatase: glpX.
(11) Sedoheptulose 7-phosphate + D-Glyceraldehyde 3-phosphate <=> D-Ribose 5-phosphate + D-Xylulose 5-phosphate (R01641, EC 2.2.1.1). Catalysed by transketolase: tktA.
(12) D-Ribose 5-phosphate <=> D-Ribulose 5-phosphate (R01056, EC 5.3.1.6). Catalysed by ribose 5-phosphate isomerase A: rpiA (syc0939_d).
(13) From the product of step 11: D-Xylulose 5-phosphate <=> D-Ribulose 5-phosphate. D-Ribulose 5-phosphate <=> D-Xylulose 5-phosphate (R01529, EC 5.1.3.1). Catalysed by ribulose-phosphate 3-epimerase: rpe (syc0920_c).
(14) D-Ribulose 5-phosphate <=> D-Ribulose 1,5-bisphosphate. ATP + D-Ribulose 5-phosphate <=> ADP + D-Ribulose 1,5-bisphosphate (R01523, EC 2.7.1.19). Catalysed by phosphoribulokinase: prk (syc0567_d).

## Reaction sequence 3
(1) 5-Phospho-alpha-D-ribose 1-diphosphate + L-Glutamine <=> 5-Phosphoribosylamine. 5-Phosphoribosylamine + Diphosphate + L-Glutamate <=> L-Glutamine + 5-Phospho-alpha-D-ribose 1-diphosphate + H2O (R01072, EC 2.4.2.14). Catalysed by amidophosphoribosyltransferase: purF (syc1493_c).
(2) 5-Phosphoribosylamine <=> 5'-Phosphoribosylglycinamide. ATP + 5-Phosphoribosylamine + Glycine <=> ADP + Orthophosphate + 5'-Phosphoribosylglycinamide (R04144, EC 6.3.4.13). Catalysed by phosphoribosylamine---glycine ligase: purD (syc0617_d).
(3) 5'-Phosphoribosylglycinamide <=> 5'-Phosphoribosyl-N-formylglycinamide. 10-Formyltetrahydrofolate + 5'-Phosphoribosylglycinamide <=> Tetrahydrofolate + 5'-Phosphoribosyl-N-formylglycinamide (R04325, EC 2.1.2.2). Catalysed by phosphoribosylglycinamide formyltransferase 1: purN (syc0584_d). Alternatively: Formate + ATP + 5'-Phosphoribosylglycinamide <=> ADP + Orthophosphate + 5'-Phosphoribosyl-N-formylglycinamide (R06974, EC 6.3.1.21). Catalysed by phosphoribosylglycinamide formyltransferase 2: purT (syc0935_d).
(4) 5'-Phosphoribosyl-N-formylglycinamide <=> 2-(Formamido)-N1-(5'-phosphoribosyl)acetamidine. ATP + 5'-Phosphoribosyl-N-formylglycinamide + L-Glutamine + H2O <=> ADP + Orthophosphate + 2-(Formamido)-N1-(5'-phosphoribosyl)acetamidine + L-Glutamate (R04463, EC 6.3.5.3). Catalysed by phosphoribosylformylglycinamidine synthase subunit PurS: syc0721_c; phosphoribosylformylglycinamidine synthase subunit PurQ / glutaminase: purL (syc0720_c); phosphoribosylformylglycinamidine synthase subunit PurL: purL (syc1494_c).
(5) 2-(Formamido)-N1-(5'-phosphoribosyl)acetamidine <=> Aminoimidazole ribotide. ATP + 2-(Formamido)-N1-(5'-phosphoribosyl)acetamidine <=> ADP + Orthophosphate + Aminoimidazole ribotide (R04208, EC 6.3.3.1). Catalysed by phosphoribosylformylglycinamidine cyclo-ligase: purM (syc0689_c).
(6) Aminoimidazole ribotide <=> 5-Carboxyamino-1-(5-phospho-D-ribosyl)imidazole. ATP + Aminoimidazole ribotide + HCO3- <=> ADP + Orthophosphate + 5-Carboxyamino-1-(5-phospho-D-ribosyl)imidazole (R07404, EC 6.3.4.18). Catalysed by 5-(carboxyamino)imidazole ribonucleotide synthase: purK (syc0128_c).
(7) 5-Carboxyamino-1-(5-phospho-D-ribosyl)imidazole <=> 1-(5-Phospho-D-ribosyl)-5-amino-4-imidazolecarboxylate (R07405, EC 5.4.99.18). Catalysed by 5-(carboxyamino)imidazole ribonucleotide mutase: purE (syc1077_c).
(8) 1-(5-Phospho-D-ribosyl)-5-amino-4-imidazolecarboxylate <=> 1-(5'-Phosphoribosyl)-5-amino-4-(N-succinocarboxamide)-imidazole. ATP + 1-(5-Phospho-D-ribosyl)-5-amino-4-imidazolecarboxylate + L-Aspartate <=> ADP + Orthophosphate + 1-(5'-Phosphoribosyl)-5-amino-4-(N-succinocarboxamide)-imidazole (R04591, EC 6.3.2.6). Catalysed by phosphoribosylaminoimidazole-succinocarboxamide synthase: purC (syc0615_c).
(9) 1-(5'-Phosphoribosyl)-5-amino-4-(N-succinocarboxamide)-imidazole <=> 1-(5'-Phosphoribosyl)-5-amino-4-imidazolecarboxamide. 1-(5'-Phosphoribosyl)-5-amino-4-(N-succinocarboxamide)-imidazole <=> Fumarate + 1-(5'-Phosphoribosyl)-5-amino-4-imidazolecarboxamide (R04559, EC 4.3.2.2). Catalysed by adenylosuccinate lyase: purB (syc1198_d).
(10) 1-(5'-Phosphoribosyl)-5-amino-4-imidazolecarboxamide <=> 1-(5'-Phosphoribosyl)-5-formamido-4-imidazolecarboxamide. 10-Formyltetrahydrofolate + 1-(5'-Phosphoribosyl)-5-amino-4-imidazolecarboxamide <=> Tetrahydrofolate + 1-(5'-Phosphoribosyl)-5-formamido-4-imidazolecarboxamide (R04560, EC 2.1.2.3). Catalysed by phosphoribosylaminoimidazolecarboxamide formyltransferase / IMP cyclohydrolase: purH (syc1119_c).
(11) 1-(5'-Phosphoribosyl)-5-formamido-4-imidazolecarboxamide <=> IMP. IMP + H2O <=> 1-(5'-Phosphoribosyl)-5-formamido-4-imidazolecarboxamide (R01127, EC 3.5.4.10). Catalysed by phosphoribosylaminoimidazolecarboxamide formyltransferase / IMP cyclohydrolase: purH.

## Reaction sequence 4
(1) beta-D-Glucose 6-phosphate <=> D-Glucono-1,5-lactone 6-phosphate. beta-D-Glucose 6-phosphate + NADP+ <=> D-Glucono-1,5-lactone 6-phosphate + NADPH + H+ (R02736, EC 1.1.1.363, 1.1.1.49). Catalysed by glucose-6-phosphate 1-dehydrogenase: zwf (syc1768_d). Alternatively: beta-D-Glucose 6-phosphate + NAD+ <=> D-Glucono-1,5-lactone 6-phosphate + NADH + H+ (R10907, EC 1.1.1.363). Catalysed by glucose-6-phosphate 1-dehydrogenase: zwf.
(2) D-Glucono-1,5-lactone 6-phosphate <=> 6-Phospho-D-gluconate. D-Glucono-1,5-lactone 6-phosphate + H2O <=> 6-Phospho-D-gluconate (R02035, EC 3.1.1.31). Catalysed by 6-phosphogluconolactonase: devB (syc0992_c).
(3) 6-Phospho-D-gluconate <=> D-Ribulose 5-phosphate. 6-Phospho-D-gluconate + NADP+ <=> D-Ribulose 5-phosphate + CO2 + NADPH + H+ (R01528, EC 1.1.1.44). Catalysed by 6-phosphogluconate dehydrogenase: gnd (syc1460_c). Alternatively: 6-Phospho-D-gluconate + NAD+ <=> D-Ribulose 5-phosphate + CO2 + NADH + H+ (R10221, EC 1.1.1.343). Catalysed by 6-phosphogluconate dehydrogenase: gnd.
(4) D-Ribulose 5-phosphate <=> D-Xylulose 5-phosphate. Reaction R01529 (rpe), as in step 13 of reaction sequence 2.
(5) From the product of step 3: D-Ribulose 5-phosphate <=> D-Ribose 5-phosphate. Reaction R01056 (rpiA), as in step 12 of reaction sequence 2.
(6) D-Ribose 5-phosphate + D-Xylulose 5-phosphate <=> Sedoheptulose 7-phosphate + D-Glyceraldehyde 3-phosphate. Reaction R01641 (tktA), as in step 11 of reaction sequence 2.
(7) Sedoheptulose 7-phosphate + D-Glyceraldehyde 3-phosphate <=> D-Erythrose 4-phosphate + D-Fructose 6-phosphate. Reaction R08575 (tal), as in step 9 of reaction sequence 2.
(8) D-Erythrose 4-phosphate + D-Xylulose 5-phosphate <=> D-Fructose 6-phosphate + D-Glyceraldehyde 3-phosphate. Reaction R01067 (tktA), as in step 7 of reaction sequence 2.
(9) D-Fructose 6-phosphate <=> alpha-D-Glucose 6-phosphate. alpha-D-Glucose 6-phosphate <=> D-Fructose 6-phosphate (R13199, EC 5.3.1.9). Catalysed by glucose-6-phosphate isomerase: pgi (syc2066_c).
(10) alpha-D-Glucose 6-phosphate <=> beta-D-Glucose 6-phosphate (R02739, EC 5.1.3.15, 5.3.1.9). Catalysed by glucose-6-phosphate 1-epimerase: syc0694_d; glucose-6-phosphate isomerase: pgi.

## Reaction sequence 5
(1) Pyruvate <=> (S)-2-Acetolactate. (S)-2-Acetolactate + CO2 <=> 2 Pyruvate (R00226, EC 2.2.1.6). Catalysed by acetolactate synthase I/II/III large subunit: ilvB (syc1366_c); acetolactate synthase I/III small subunit: ilvN (syc1672_c).
(2) (S)-2-Acetolactate <=> 3-Hydroxy-3-methyl-2-oxobutanoic acid (R05071, EC 1.1.1.86). Catalysed by ketol-acid reductoisomerase: ilvC (syc0010_c).
(3) 3-Hydroxy-3-methyl-2-oxobutanoic acid => (R)-2,3-Dihydroxy-3-methylbutanoate. (R)-2,3-Dihydroxy-3-methylbutanoate + NADP+ <=> 3-Hydroxy-3-methyl-2-oxobutanoic acid + NADPH + H+ (R04440, EC 1.1.1.86). Catalysed by ketol-acid reductoisomerase: ilvC.
  Alternative to steps 2-3: (S)-2-Acetolactate => (R)-2,3-Dihydroxy-3-methylbutanoate. (R)-2,3-Dihydroxy-3-methylbutanoate + NADP+ <=> (S)-2-Acetolactate + NADPH + H+ (R04439, EC 1.1.1.86). Catalysed by ketol-acid reductoisomerase: ilvC.
(4) (R)-2,3-Dihydroxy-3-methylbutanoate <=> 3-Methyl-2-oxobutanoic acid. (R)-2,3-Dihydroxy-3-methylbutanoate <=> 3-Methyl-2-oxobutanoic acid + H2O (R04441, EC 4.2.1.9). Catalysed by dihydroxy-acid dehydratase: ilvD (syc0898_c).
(5) 3-Methyl-2-oxobutanoic acid <=> L-Valine. L-Valine + 2-Oxoglutarate <=> 3-Methyl-2-oxobutanoic acid + L-Glutamate (R01214, EC 2.6.1.42). Catalysed by branched-chain amino acid aminotransferase: livE (syc0517_c).
(6) New starting compound: 2-Oxobutanoate <=> (S)-2-Aceto-2-hydroxybutanoate. Pyruvate + 2-Oxobutanoate <=> (S)-2-Aceto-2-hydroxybutanoate + CO2 (R08648, EC 2.2.1.6). Catalysed by acetolactate synthase I/II/III large subunit: ilvB; acetolactate synthase I/III small subunit: ilvN.
(7) (S)-2-Aceto-2-hydroxybutanoate <=> (R)-3-Hydroxy-3-methyl-2-oxopentanoate (R05069, EC 1.1.1.86). Catalysed by ketol-acid reductoisomerase: ilvC.
(8) (R)-3-Hydroxy-3-methyl-2-oxopentanoate => (R)-2,3-Dihydroxy-3-methylpentanoate. (R)-2,3-Dihydroxy-3-methylpentanoate + NADP+ <=> (R)-3-Hydroxy-3-methyl-2-oxopentanoate + NADPH + H+ (R05068, EC 1.1.1.86). Catalysed by ketol-acid reductoisomerase: ilvC.
(9) (R)-2,3-Dihydroxy-3-methylpentanoate <=> (S)-3-Methyl-2-oxopentanoic acid. (R)-2,3-Dihydroxy-3-methylpentanoate <=> (S)-3-Methyl-2-oxopentanoic acid + H2O (R05070, EC 4.2.1.9). Catalysed by dihydroxy-acid dehydratase: ilvD.
(10) (S)-3-Methyl-2-oxopentanoic acid <=> L-Isoleucine. L-Isoleucine + 2-Oxoglutarate <=> (S)-3-Methyl-2-oxopentanoic acid + L-Glutamate (R02199, EC 2.6.1.42). Catalysed by branched-chain amino acid aminotransferase: livE.

## Reaction sequence 6
(1) alpha-D-Glucose <=> alpha-D-Glucose 6-phosphate. ATP + alpha-D-Glucose <=> ADP + alpha-D-Glucose 6-phosphate (R01786, EC 2.7.1.2). Catalysed by glucokinase: glk (syc1291_c); glucokinase: xylR (syc1981_c).
(2) alpha-D-Glucose 6-phosphate <=> D-Fructose 6-phosphate. Reaction R13199 (pgi), as in step 9 of reaction sequence 4.
(3) D-Fructose 6-phosphate <=> D-Fructose 1,6-bisphosphate. ATP + D-Fructose 6-phosphate <=> ADP + D-Fructose 1,6-bisphosphate (R00756, EC 2.7.1.11). Catalysed by ATP-dependent phosphofructokinase / diphosphate-dependent phosphofructokinase: pfkA (syc0931_d).
(4) D-Fructose 1,6-bisphosphate <=> Glycerone phosphate + D-Glyceraldehyde 3-phosphate. Reaction R01068 (syc0113_c), as in step 5 of reaction sequence 2.
(5) Glycerone phosphate <=> D-Glyceraldehyde 3-phosphate. Reaction R01015 (tpi), as in step 4 of reaction sequence 2.
(6) D-Glyceraldehyde 3-phosphate <=> 3-Phospho-D-glyceroyl phosphate. Reaction R01061 (gap1, gap2), as in step 3 of reaction sequence 2. Alternatively: Reaction R01063 (gap2), as in step 3 of reaction sequence 2.
(7) 3-Phospho-D-glyceroyl phosphate <=> 3-Phospho-D-glycerate. Reaction R01512 (syc0433_c), as in step 2 of reaction sequence 2.
(8) 3-Phospho-D-glycerate <=> 2-Phospho-D-glycerate. 2-Phospho-D-glycerate <=> 3-Phospho-D-glycerate (R01518, EC 5.4.2.12). Catalysed by 2,3-bisphosphoglycerate-independent phosphoglycerate mutase: pgm (syc1049_d).
(9) 2-Phospho-D-glycerate <=> Phosphoenolpyruvate. 2-Phospho-D-glycerate <=> Phosphoenolpyruvate + H2O (R00658, EC 4.2.1.11). Catalysed by enolase 1/2/3: eno (syc0886_c).
(10) Phosphoenolpyruvate <=> Pyruvate. ATP + Pyruvate <=> ADP + Phosphoenolpyruvate (R00200, EC 2.7.1.40). Catalysed by pyruvate kinase: pyk (syc1406_d).

## Reaction sequence 7 (genes listed for only part of it)
(1) Geranylgeranyl diphosphate <=> Prephytoene diphosphate. 2 Geranylgeranyl diphosphate <=> Diphosphate + Prephytoene diphosphate (R02065, EC 2.5.1.32). Catalysed by 15-cis-phytoene synthase: pys (syc2112_c).
(2) Prephytoene diphosphate <=> 15-cis-Phytoene. Prephytoene diphosphate <=> Diphosphate + 15-cis-Phytoene (R04218, EC 2.5.1.32). Catalysed by 15-cis-phytoene synthase: pys.
(3) 15-cis-Phytoene <=> 15,9'-dicis-Phytofluene. 15-cis-Phytoene + Plastoquinone <=> 15,9'-dicis-Phytofluene + Plastoquinol (R09653, EC 1.3.5.5). Catalysed by 15-cis-phytoene desaturase: pds (syc2113_c).
(4) 15,9'-dicis-Phytofluene <=> 9,15,9'-tricis-zeta-Carotene. 15,9'-dicis-Phytofluene + Plastoquinone <=> 9,15,9'-tricis-zeta-Carotene + Plastoquinol (R09654, EC 1.3.5.5). Catalysed by 15-cis-phytoene desaturase: pds.
(5) 9,15,9'-tricis-zeta-Carotene <=> 9,9'-dicis-zeta-Carotene (R09655, EC 5.2.1.12). Catalysed by zeta-carotene isomerase: syc2117_d.
(6) 9,9'-dicis-zeta-Carotene <=> 7,9,9'-tricis-Neurosporene. 9,9'-dicis-zeta-Carotene + Quinone <=> 7,9,9'-tricis-Neurosporene + Hydroquinone (R09656, EC 1.3.5.6). Catalysed by zeta-carotene desaturase: zds (syc2497_c).
(7) 7,9,9'-tricis-Neurosporene <=> 7,9,7',9'-tetracis-Lycopene. 7,9,9'-tricis-Neurosporene + Quinone <=> 7,9,7',9'-tetracis-Lycopene + Hydroquinone (R09658, EC 1.3.5.6). Catalysed by zeta-carotene desaturase: zds.
(8) 7,9,7',9'-tetracis-Lycopene <=> Lycopene (R07512, EC 5.2.1.13). Catalysed by prolycopene isomerase: syc0304_c.
(9) From the product of step 2: 15-cis-Phytoene <=> all-trans-Phytofluene. Reaction R09692. No gene is listed for this step.
(10) all-trans-Phytofluene <=> all-trans-zeta-Carotene. all-trans-Phytofluene + Acceptor <=> all-trans-zeta-Carotene + Reduced acceptor (R04787, EC 1.3.5.5). Catalysed by 15-cis-phytoene desaturase: pds.
(11) all-trans-zeta-Carotene <=> all-trans-Neurosporene. all-trans-zeta-Carotene + Reduced acceptor + Oxygen <=> all-trans-Neurosporene + 2 H2O + Acceptor (R04798, EC 1.3.5.6). Catalysed by zeta-carotene desaturase: zds.
(12) all-trans-Neurosporene <=> Lycopene. all-trans-Neurosporene + Reduced acceptor + Oxygen <=> Lycopene + Acceptor + 2 H2O (R04800, EC 1.3.5.6). Catalysed by zeta-carotene desaturase: zds.

## Reaction sequence 8
(1) L-Glutamate <=> L-Glutamyl-tRNA(Glu). tRNA(Glu) + L-Glutamate + ATP <=> L-Glutamyl-tRNA(Glu) + Diphosphate + AMP (R05578, EC 6.1.1.17). Catalysed by glutamyl-tRNA synthetase: gltX (syc1712_c).
(2) L-Glutamyl-tRNA(Glu) <=> (S)-4-Amino-5-oxopentanoate. L-Glutamyl-tRNA(Glu) + NADPH + H+ <=> (S)-4-Amino-5-oxopentanoate + tRNA(Glu) + NADP+ (R04109, EC 1.2.1.70). Catalysed by glutamyl-tRNA reductase: hemA (syc1016_d).
(3) (S)-4-Amino-5-oxopentanoate <=> 5-Aminolevulinate. 5-Aminolevulinate <=> (S)-4-Amino-5-oxopentanoate (R02272, EC 5.4.3.8). Catalysed by glutamate-1-semialdehyde 2,1-aminomutase: hemL (syc0881_c).
(4) 5-Aminolevulinate <=> Porphobilinogen. 2 5-Aminolevulinate <=> Porphobilinogen + 2 H2O (R00036, EC 4.2.1.24). Catalysed by porphobilinogen synthase: hemB (syc2301_c).
(5) Porphobilinogen <=> Hydroxymethylbilane. 4 Porphobilinogen + H2O <=> Hydroxymethylbilane + 4 Ammonia (R00084, EC 2.5.1.61). Catalysed by hydroxymethylbilane synthase: hemC (syc0575_c).
(6) Hydroxymethylbilane <=> Uroporphyrinogen III. Hydroxymethylbilane <=> Uroporphyrinogen III + H2O (R03165, EC 4.2.1.75). Catalysed by uroporphyrinogen-III synthase: hemD (syc1241_c).
(7) Uroporphyrinogen III <=> Coproporphyrinogen III. Uroporphyrinogen III <=> Coproporphyrinogen III + 4 CO2 (R03197, EC 4.1.1.37). Catalysed by uroporphyrinogen decarboxylase: hemE (syc0463_c).
(8) Coproporphyrinogen III <=> Protoporphyrinogen IX. Coproporphyrinogen III + Oxygen <=> Protoporphyrinogen IX + 2 CO2 + 2 H2O (R03220, EC 1.3.3.3). Catalysed by coproporphyrinogen III oxidase: hemF (syc0855_c).
(9) Protoporphyrinogen IX <=> Protoporphyrin. Protoporphyrinogen IX + 3 Acceptor <=> Protoporphyrin + 3 Reduced acceptor (R12605, EC 1.3.99.-). Catalysed by protoporphyrinogen IX oxidase: syc0691_d.
(10) Protoporphyrin <=> Heme. Protoporphyrin + Fe2+ <=> Heme + 2 H+ (R00310, EC 4.98.1.1). Catalysed by protoporphyrin/coproporphyrin ferrochelatase: hemH (syc1368_c).

## Reaction sequence 9
(1) Malonyl-[acyl-carrier protein] <=> Malonyl-[acp] methyl ester. S-Adenosyl-L-methionine + Malonyl-[acyl-carrier protein] <=> S-Adenosyl-L-homocysteine + Malonyl-[acp] methyl ester (R09543, EC 2.1.1.197). Catalysed by malonyl-CoA O-methyltransferase: syc1468_c.
(2) Malonyl-[acp] methyl ester <=> 3-Ketoglutaryl-[acp] methyl ester. Malonyl-[acp] methyl ester + Malonyl-[acyl-carrier protein] <=> 3-Ketoglutaryl-[acp] methyl ester + CO2 + Acyl-carrier protein (R10115, EC 2.3.1.179). Catalysed by 3-oxoacyl-[acyl-carrier-protein] synthase II: fabF.
(3) 3-Ketoglutaryl-[acp] methyl ester <=> 3-Hydroxyglutaryl-[acp] methyl ester. 3-Ketoglutaryl-[acp] methyl ester + NADPH + H+ <=> 3-Hydroxyglutaryl-[acp] methyl ester + NADP+ (R10116, EC 1.1.1.100). Catalysed by 3-oxoacyl-[acyl-carrier protein] reductase: fabG.
(4) 3-Hydroxyglutaryl-[acp] methyl ester <=> Enoylglutaryl-[acp] methyl ester. 3-Hydroxyglutaryl-[acp] methyl ester <=> Enoylglutaryl-[acp] methyl ester + H2O (R10117, EC 4.2.1.59). Catalysed by 3-hydroxyacyl-[acyl-carrier-protein] dehydratase: fabA.
(5) Enoylglutaryl-[acp] methyl ester <=> Glutaryl-[acp] methyl ester. Enoylglutaryl-[acp] methyl ester + NADPH + H+ <=> Glutaryl-[acp] methyl ester + NADP+ (R10118, EC 1.3.1.10). Catalysed by enoyl-[acyl-carrier protein] reductase I: fabI.
(6) Glutaryl-[acp] methyl ester <=> 3-Ketopimeloyl-[acp] methyl ester. Glutaryl-[acp] methyl ester + Malonyl-[acyl-carrier protein] <=> 3-Ketopimeloyl-[acp] methyl ester + CO2 + Acyl-carrier protein (R10119, EC 2.3.1.179). Catalysed by 3-oxoacyl-[acyl-carrier-protein] synthase II: fabF.
(7) 3-Ketopimeloyl-[acp] methyl ester <=> 3-Hydroxypimeloyl-[acp] methyl ester. 3-Ketopimeloyl-[acp] methyl ester + NADPH + H+ <=> 3-Hydroxypimeloyl-[acp] methyl ester + NADP+ (R10120, EC 1.1.1.100). Catalysed by 3-oxoacyl-[acyl-carrier protein] reductase: fabG.
(8) 3-Hydroxypimeloyl-[acp] methyl ester <=> Enoylpimeloyl-[acp] methyl ester. 3-Hydroxypimeloyl-[acp] methyl ester <=> Enoylpimeloyl-[acp] methyl ester + H2O (R10121, EC 4.2.1.59). Catalysed by 3-hydroxyacyl-[acyl-carrier-protein] dehydratase: fabA.
(9) Enoylpimeloyl-[acp] methyl ester <=> Pimeloyl-[acyl-carrier protein] methyl ester. Enoylpimeloyl-[acp] methyl ester + NADPH + H+ <=> Pimeloyl-[acyl-carrier protein] methyl ester + NADP+ (R10122, EC 1.3.1.10). Catalysed by enoyl-[acyl-carrier protein] reductase I: fabI.
(10) Pimeloyl-[acyl-carrier protein] methyl ester <=> Pimeloyl-[acyl-carrier protein]. Pimeloyl-[acyl-carrier protein] methyl ester + H2O <=> Pimeloyl-[acyl-carrier protein] + Methanol (R09725, EC 3.1.1.85). Catalysed by pimeloyl-[acyl-carrier protein] methyl ester esterase: syc1469_c.

## Reaction sequence 10
(1) D-Glyceraldehyde 3-phosphate + Pyruvate <=> 1-Deoxy-D-xylulose 5-phosphate. Pyruvate + D-Glyceraldehyde 3-phosphate <=> 1-Deoxy-D-xylulose 5-phosphate + CO2 (R05636, EC 2.2.1.7). Catalysed by 1-deoxy-D-xylulose-5-phosphate synthase: dxs (syc1087_c).
(2) 1-Deoxy-D-xylulose 5-phosphate <=> 2-C-Methyl-D-erythritol 4-phosphate. 2-C-Methyl-D-erythritol 4-phosphate + NADP+ <=> 1-Deoxy-D-xylulose 5-phosphate + NADPH + H+ (R05688, EC 1.1.1.267). Catalysed by 1-deoxy-D-xylulose-5-phosphate reductoisomerase: dxr (syc2498_d).
(3) 2-C-Methyl-D-erythritol 4-phosphate <=> 4-(Cytidine 5'-diphospho)-2-C-methyl-D-erythritol. 2-C-Methyl-D-erythritol 4-phosphate + CTP <=> 4-(Cytidine 5'-diphospho)-2-C-methyl-D-erythritol + Diphosphate (R05633, EC 2.7.7.60). Catalysed by 2-C-methyl-D-erythritol 4-phosphate cytidylyltransferase: ispD (syc0848_d).
(4) 4-(Cytidine 5'-diphospho)-2-C-methyl-D-erythritol <=> 2-Phospho-4-(cytidine 5'-diphospho)-2-C-methyl-D-erythritol. 4-(Cytidine 5'-diphospho)-2-C-methyl-D-erythritol + ATP <=> 2-Phospho-4-(cytidine 5'-diphospho)-2-C-methyl-D-erythritol + ADP (R05634, EC 2.7.1.148). Catalysed by 4-diphosphocytidyl-2-C-methyl-D-erythritol kinase: ispE (syc1203_d).
(5) 2-Phospho-4-(cytidine 5'-diphospho)-2-C-methyl-D-erythritol <=> 2-C-Methyl-D-erythritol 2,4-cyclodiphosphate. 2-Phospho-4-(cytidine 5'-diphospho)-2-C-methyl-D-erythritol <=> 2-C-Methyl-D-erythritol 2,4-cyclodiphosphate + CMP (R05637, EC 4.6.1.12). Catalysed by 2-C-methyl-D-erythritol 2,4-cyclodiphosphate synthase: syc0380_d.

This pathway is Metabolic pathways - Synechococcus elongatus PCC6301.
KEGG pathway syc01100
Class: Pathway map
